Path2Models BMID000000140228: Nitrogen metabolism
Organism: Francisella tularensis subsp. holarctica (strain LVS)
6 reactions and 7 genes.
The model assigns no subsystems; reactions are grouped by the KEGG pathway of their KEGG reaction, so a group may be only a fragment of its pathway. Arrows are two-way because the pipeline did not curate directions.

1. L-Glutamate:ammonia ligase (ADP-forming) (MNXR32767_i), EC 6.3.1.2
   H(+) + L-glutamine zwitterion + ADP + phosphate <-> NH4(+) + ATP + L-glutamate  (intracellular)
   Genes: FTL_1899 or FTL_1900
   KEGG R00253

2. L-Glutamate:NADP+ oxidoreductase (deaminating) (MNXR33333_i), EC 1.4.1.13, 1.4.1.2, 1.4.1.3, 1.4.1.4
   H2O + NADP(+) + L-glutamate <-> H(+) + NH4(+) + 2-oxoglutarate + NADPH  (intracellular)
   Genes: FTL_0269 or FTL_0387 or FTL_0789
   KEGG R00248

3. L-glutamate:NAD+ oxidoreductase (deaminating) (MNXR32818_i), EC 1.4.1.2, 1.4.1.3, 1.4.1.4
   H2O + NAD(+) + L-glutamate <-> H(+) + NADH(2-) + NH4(+) + 2-oxoglutarate  (intracellular)
   Genes: FTL_0269 or FTL_0387 or FTL_0789
   KEGG R00243

4. L-glutamate:NAD+ oxidoreductase (transaminating) (MNXR31608_i), EC 1.4.1.14
   H(+) + NADH(2-) + 2-oxoglutarate + L-glutamine zwitterion <-> NAD(+) + 2 L-glutamate  (intracellular)
   Genes: FTL_0269 or FTL_0387 or FTL_0789 or FTL_0600
   KEGG R00093

5. L-Glutamate:NADP+ oxidoreductase (transaminating) (MNXR31609_i), EC 1.4.1.13
   H(+) + 2-oxoglutarate + L-glutamine zwitterion + NADPH <-> NADP(+) + 2 L-glutamate  (intracellular)
   Genes: FTL_0269 or FTL_0387 or FTL_0789 or FTL_0600
   KEGG R00114

6. carbonate hydro-lyase (carbon-dioxide-forming) (MNXR2856_i), EC 1.6.5.4, 4.2.1.1
   H(+) + bicarbonate <-> CO(2) + H2O  (intracellular)
   Genes: FTL_0856
   KEGG R00132, R10092

Genes: FTL_0269, FTL_0387, FTL_0789, FTL_1899, FTL_1900, FTL_0856, FTL_0600